Sulfur metabolism in Escherichia coli KTE82
Subsystem of AGORA2 Escherichia coli KTE82, a genome-scale metabolic model of Escherichia coli KTE82, version 2.01. It holds 13 reactions and 20 genes.

1. S-Alkyl-L-cysteine S-oxide alkyl-sulfenate-lyase (ACOASL)
   S-Alkyl-L-cysteine S-oxide <=> 2-aminoacrylic acid + Alkyl sulfenate  (cytosol)
   Genes: WGM_RS07945 or WP_001530871.1

2. thiol-containing-reductant:hydroperoxide oxidoreductase (H2O2OR)
   2 Aryl thiol + Hydroperoxide <=> H2O + alcohol + Oxidized thiol-containing reductant (R-S-S-R)  (cytosol)
   Genes: WP_001068682.1

3. 2-mercaptoethanesulfonate,acetoacetate:NADP+ oxidoreductase (MESAAOR)
   Acetoacetate + Coenzyme M + NADP+ <=> CO2 + NADPH + 2-(2-Oxopropylthio)ethanesulfonate  (cytosol)
   Genes: WP_000537432.1

4. S-Methyl-3-phospho-1-thio-D-glycerate phosphohydrolase (MPTGPH)
   H2O + S-Methyl-3-phospho-1-thio-D-glycerate <=> H+ + S-Methyl-1-thio-D-glycerate + phosphate  (cytosol)
   Genes: WGM_RS06225 or WP_001031720.1

5. Sulfoacetaldehyde acetyltransferase (SACALDACT), EC 2.3.3.15
   phosphate + Sulfoacetaldehyde => Acetyl phosphate + H+ + Sulfite  (cytosol)
   Genes: WGM_RS22710 or WP_001285890.1

6. sulfite reductase (NADPH2) (SULRi), EC 1.8.1.2
   5 H+ + 3 NADPH + Sulfite => 3 H2O + Hydrogen sulfide + 3 NADP+  (cytosol)
   Genes: 1169363.3.3278_14.peg or 1169363.3.3279_15.peg

7. Thiosulfate thiol sulfurtransferase (TSULST)
   2 Reduced glutathione + thiosulfate(2-) <=> Oxidized glutathione + Hydrogen sulfide + Sulfite  (cytosol)
   Genes: WP_000144587.1

8. Thiosulfate Sulfurtransferase (THSFST), EC 2.8.1.1
   hydrogen cyanide + thiosulfate(2-) <=> H+ + Sulfite + thiocyanate  (cytosol)
   Genes: WGM_RS06030

9. Sulfate adenyltransferase (SADT2), EC 2.7.7.4
   ATP + GTP + H2O + sulfate => 5-adenylyl sulfate(2-) + GDP + phosphate + Diphosphate  (cytosol)
   Genes: WGM_RS09220 and (WGM_RS09215 or WP_000372392.1)

10. Taurine dioxygenase (TAUDO), EC 1.14.11.17
   2-Oxoglutarate + O2 + Taurine => Aminoacetaldehyde + CO2 + H+ + Sulfite + Succinate  (cytosol)
   Genes: WGM_RS22555

11. FMN-dependent monooxygenase taurine (TFMO2)
   Reduced FMN + O2 + Taurine => Aminoacetaldehyde + FMN + H2O + H+ + Sulfite  (cytosol)
   Genes: WGM_RS19180 or WP_000055959.1

12. AMP,sulfite:thioredoxin-disulfide oxidoreductase(adenosine-5-phosphosulfate-forming) (PAAMOR), EC 1.8.4.10
   H2O + Phosphoadenosine phosphosulfate + Reduced thioredoxin => AMP + 2 H+ + phosphate + Sulfite + Oxidized thioredoxin  (cytosol)
   Genes: WGM_RS09165 and unknown gene

13. Thioredoxin reductase (EC 1.8.1.9) (TRDRr)
   H+ + NADPH + Oxidized thioredoxin <=> NADP+ + Reduced thioredoxin  (cytosol)
   Genes: WGM_RS19415

Genes: WGM_RS07945, WP_001530871.1, WP_001068682.1, WP_000537432.1, WGM_RS06225, WP_001031720.1, WGM_RS09165, WGM_RS22710, WP_001285890.1, WGM_RS09220, WGM_RS09215, WP_000372392.1, 1169363.3.3278_14.peg, 1169363.3.3279_15.peg, WGM_RS22555, WGM_RS19180, WP_000055959.1, WGM_RS06030, WGM_RS19415, WP_000144587.1